One subsystem of Lactobacillus pobuzihii strain NBRC 103219 (Tjmoutinho/Lactobacillus), a genome-scale metabolic model of Ligilactobacillus pobuzihii: 15 reactions and 22 genes.
The model file names no subsystems; reactions are grouped by the subsystem or pathway that their identifiers have in BiGG, VMH, KEGG or MetaCyc, so a group may be only a fragment of its pathway.

reaction | equation | compartment | EC | gene rule | PMID
UDPglucose 4-epimerase | UDP-glucose ⇌ UDP-galactose | cytosol | 5.1.3.2 | 449659_._4_._peg_._1586 or 449659_._4_._peg_._400 | -
UTP:alpha-D-galactose-1-phosphate uridylyltransferase | UTP + D-Galactose 1-phosphate ⇌ PPi + UDP-galactose | cytosol | 2.7.7.10 | 449659_._4_._peg_._797 | -
a-galactosidase (stachyose) | H2O + Stachyose → Galactose + Melitose | cytosol | 3.2.1.22 | 449659_._4_._peg_._1575 | -
melibiose galactohydrolase | H2O + Melibiose ⇌ D-Glucose + Galactose | cytosol | 3.2.1.22 | 449659_._4_._peg_._1575 | -
ATP:D-galactose 1-phosphotransferase | ATP + Galactose ⇌ ADP + H+ + D-Galactose 1-phosphate | cytosol | 2.7.1.6 | 449659_._4_._peg_._798 | -
Raffinose galactohydrolase | H2O + Melitose → Sucrose + Galactose | cytosol | 3.2.1.22 | 449659_._4_._peg_._1575 | -
sucrose glucohydrolase | H2O + Sucrose → D-Glucose + D-Fructose | cytosol | 3.2.1.10, 3.2.1.20, 3.2.1.48 | 449659_._4_._peg_._846 or 449659_._4_._peg_._955 | -
Lactose 6-phosphate 6-phosphogalactohydrolase | H2O + Lactose-6-phosphate → beta-D-Glucose + 6-Phospho-D-galactose | cytosol | 3.2.1.85 | 449659_._4_._peg_._301 or 449659_._4_._peg_._304 | -
D-Galactose 6-phosphate ketol-isomerase | 6-Phospho-D-galactose ⇌ D-Tagatose 6-phosphate | cytosol | 5.3.1.26 | 449659_._4_._peg_._2019 or 449659_._4_._peg_._2020 or 449659_._4_._peg_._1969 | -
UTP:D-Tagatose 6-phosphate 1-phosphotransferase | UTP + D-Tagatose 6-phosphate ⇌ UDP + H+ + D-Tagatose 1,6-biphosphate | cytosol | 2.7.1.11 | 449659_._4_._peg_._1084 or 449659_._4_._peg_._1739 or 449659_._4_._peg_._707 | -
CTP:D-Tagatose 6-phosphate 1-phosphotransferase | CTP + D-Tagatose 6-phosphate ⇌ H+ + CDP + D-Tagatose 1,6-biphosphate | cytosol | 2.7.1.11 | 449659_._4_._peg_._1084 or 449659_._4_._peg_._1739 or 449659_._4_._peg_._707 | -
ATP:D-tagatose-6-phosphate 1-phosphotransferase | ATP + D-Tagatose 6-phosphate ⇌ ADP + H+ + D-Tagatose 1,6-biphosphate | cytosol | 2.7.1.11, 2.7.1.144, 2.7.1.56 | ((449659_._4_._peg_._2012 or 449659_._4_._peg_._2218) and 449659_._4_._peg_._1773) or 449659_._4_._peg_._150 or (449659_._4_._peg_._1084 or 449659_._4_._peg_._1739 or 449659_._4_._peg_._707) or 449659_._4_._peg_._798 | -
ITP:D-Tagatose 6-phosphate 1-phosphotransferase | ITP + D-Tagatose 6-phosphate ⇌ H+ + IDP + D-Tagatose 1,6-biphosphate | cytosol | 2.7.1.11 | 449659_._4_._peg_._1084 or 449659_._4_._peg_._1739 or 449659_._4_._peg_._707 | -
D-tagatose 1,6-bisphosphate D-glyceraldehyde-3-phosphate-lyase (glycerone-phosphate-forming) | D-Tagatose 1,6-biphosphate ⇌ Glycerone-phosphate + Glyceraldehyde3-phosphate | cytosol | 4.1.2.40 | 449659_._4_._peg_._1381 or 449659_._4_._peg_._1664 or 449659_._4_._peg_._295 | -
rxn03838 | H2O + Manninotriose → Galactose + Melibiose | cytosol | 3.2.1.22 | 449659_._4_._peg_._1575 | -

Genes: 449659_._4_._peg_._1084, 449659_._4_._peg_._1739, 449659_._4_._peg_._707, 449659_._4_._peg_._2012, 449659_._4_._peg_._2218, 449659_._4_._peg_._1773, 449659_._4_._peg_._150, 449659_._4_._peg_._798, 449659_._4_._peg_._1586, 449659_._4_._peg_._400, 449659_._4_._peg_._1381, 449659_._4_._peg_._1664, 449659_._4_._peg_._295, 449659_._4_._peg_._846, 449659_._4_._peg_._955, 449659_._4_._peg_._2019, 449659_._4_._peg_._2020, 449659_._4_._peg_._1969, 449659_._4_._peg_._1575, 449659_._4_._peg_._797, 449659_._4_._peg_._301, 449659_._4_._peg_._304

Subsystem: Galactose metabolism